One subsystem of SRR9220259.asm1 (Gibbons-Lab/2021_microbiome_course_data), a genome-scale metabolic model of an organism or community that the file does not name: 11 reactions and 9 genes.
The model file names no subsystems; reactions are grouped by the subsystem or pathway that their identifiers have in BiGG, VMH, KEGG or MetaCyc, so a group may be only a fragment of its pathway.

1. Salicin 6-phosphate glucohydrolase
   H2O + Salicin 6-phosphate <-> 2-(Hydroxymethyl)phenol + Beta D glucose 6 phosphate  (cytosol)
   Genes: k141_75_24

2. Acylphosphatase (2)
   Acetyl phosphate + H2O -> Acetate + H+ + Phosphate  (cytosol)
   Genes: k141_195_157

3. Acetyl-CoA synthetase
   Acetate + ATP + CoA -> Acetyl-CoA + AMP + Diphosphate  (cytosol)
   Genes: k141_35_135

4. Isocitrate:NADP+ oxidoreductase (decarboxylating)
   Isocitrate + NADP+ <-> H+ + NADPH + Oxalosuccinate  (cytosol)
   Genes: k141_195_5

5. Oxalosuccinate carboxy-lyase (2-oxoglutarate-forming)
   H+ + Oxalosuccinate -> 2-Oxoglutarate + CO2  (cytosol)
   Genes: k141_195_5

6. Lactate-quinone oxidoreductase
   L-Lactate + Menaquinone 7 -> Menaquinol 7 + Pyruvate  (cytosol)
   Genes: k141_96_20

7. Pyruvate:menaquinone oxidoreductase
   H2O + Menaquinone 7 + Pyruvate -> Acetate + CO2 + Menaquinol 7  (cytosol)
   Genes: k141_190_5

8. Malate dehydrogenase (menaquinone 7 as acceptor)
   L-Malate + Menaquinone 7 -> Menaquinol 7 + Oxaloacetate  (cytosol)
   Genes: k141_96_20

9. Phosphofructokinase (s7p)
   ATP + Sedoheptulose 7-phosphate -> ADP + Sedoheptulose 1,7-bisphosphate + H+  (cytosol)
   Genes: k141_7_18

10. Glyceraldehyde-3-phosphate dehydrogenase
   Glyceraldehyde 3-phosphate + NAD+ + Phosphate -> 3-Phospho-D-glyceroyl phosphate + NADH + H+  (cytosol)
   Genes: k141_3_10

11. Glyceraldehyde-3-phosphate dehydrogenase (NADP)
   3-Phospho-D-glyceroyl phosphate + NADPH + H+ -> Glyceraldehyde 3-phosphate + NADP+ + Phosphate  (cytosol)
   Genes: k141_218_5

Subsystem: Energy Production and Conversion